A KEGG organism pathway
Organism: Flavobacterium psychrophilum JIP02/86 (Prokaryotes > Bacteria > Bacteroidota > Flavobacterium)
Derived from the reference map by orthology, which does not show that the pathway is active here.

[Reaction sequence 1]
Step 1: D-Fructose 6-phosphate + D-Glyceraldehyde 3-phosphate <=> D-Erythrose 4-phosphate + D-Xylulose 5-phosphate (R01067, EC 2.2.1.1). Catalysed by transketolase: tktA (FP0682), tktC (FP0683).
Step 2: D-Erythrose 4-phosphate + D-Fructose 6-phosphate <=> Sedoheptulose 7-phosphate + D-Glyceraldehyde 3-phosphate. Sedoheptulose 7-phosphate + D-Glyceraldehyde 3-phosphate <=> D-Erythrose 4-phosphate + D-Fructose 6-phosphate (R08575, EC 2.2.1.2). Catalysed by transaldolase: tal (FP1048).
Step 3: Sedoheptulose 7-phosphate + D-Glyceraldehyde 3-phosphate <=> D-Ribose 5-phosphate + D-Xylulose 5-phosphate (R01641, EC 2.2.1.1). Catalysed by transketolase: tktA, tktC.
Step 4: D-Xylulose 5-phosphate <=> D-Ribulose 5-phosphate. D-Ribulose 5-phosphate <=> D-Xylulose 5-phosphate (R01529, EC 5.1.3.1). Catalysed by ribulose-phosphate 3-epimerase: rpe (FP2049).
Step 5: D-Ribulose 5-phosphate <=> D-Ribose 5-phosphate. D-Ribose 5-phosphate <=> D-Ribulose 5-phosphate (R01056, EC 5.3.1.6). Catalysed by ribose 5-phosphate isomerase B: rpiB (FP2488).

[Reaction sequence 2 (genes listed for only part of it)]
Step 1: CO2 + D-Ribulose 1,5-bisphosphate <=> 3-Phospho-D-glycerate. Reaction R00024. No gene is listed for this step.
Step 2: 3-Phospho-D-glycerate <=> 3-Phospho-D-glyceroyl phosphate. ATP + 3-Phospho-D-glycerate <=> ADP + 3-Phospho-D-glyceroyl phosphate (R01512, EC 2.7.2.3). Catalysed by phosphoglycerate kinase: pgk (FP0018).
Step 3: 3-Phospho-D-glyceroyl phosphate <=> D-Glyceraldehyde 3-phosphate. D-Glyceraldehyde 3-phosphate + Orthophosphate + NAD+ <=> 3-Phospho-D-glyceroyl phosphate + NADH + H+ (R01061, EC 1.2.1.12). Catalysed by glyceraldehyde 3-phosphate dehydrogenase (phosphorylating): gapA2 (FP1217), gapA1 (FP1470), gapA3 (FP1613).
Step 4: D-Glyceraldehyde 3-phosphate <=> Glycerone phosphate (R01015, EC 5.3.1.1). Catalysed by triosephosphate isomerase (TIM): tpiA (FP1429).
Step 5: D-Glyceraldehyde 3-phosphate + Glycerone phosphate <=> D-Fructose 1,6-bisphosphate. D-Fructose 1,6-bisphosphate <=> Glycerone phosphate + D-Glyceraldehyde 3-phosphate (R01068, EC 4.1.2.13). Catalysed by fructose-bisphosphate aldolase, class II: fbaA (FP0323).
Step 6: D-Fructose 1,6-bisphosphate <=> D-Fructose 6-phosphate. D-Fructose 1,6-bisphosphate + H2O <=> D-Fructose 6-phosphate + Orthophosphate (R00762, EC 3.1.3.11). Catalysed by fructose-1,6-bisphosphatase I: fbp (FP0299).
Step 7: D-Fructose 6-phosphate + D-Glyceraldehyde 3-phosphate <=> D-Erythrose 4-phosphate + D-Xylulose 5-phosphate. Reaction R01067 (tktA, tktC), as in step 1 of reaction sequence 1.
Step 8: D-Erythrose 4-phosphate + Glycerone phosphate <=> Sedoheptulose 1,7-bisphosphate. Sedoheptulose 1,7-bisphosphate <=> Glycerone phosphate + D-Erythrose 4-phosphate (R01829, EC 4.1.2.13). Catalysed by fructose-bisphosphate aldolase, class II: fbaA.
Step 9: From the product of step 7: D-Erythrose 4-phosphate + D-Fructose 6-phosphate <=> Sedoheptulose 7-phosphate + D-Glyceraldehyde 3-phosphate. Reaction R08575 (tal), as in step 2 of reaction sequence 1.
Step 10: From the product of step 8: Sedoheptulose 1,7-bisphosphate <=> Sedoheptulose 7-phosphate. Reaction R01845. No gene is listed for this step.
Step 11: Sedoheptulose 7-phosphate + D-Glyceraldehyde 3-phosphate <=> D-Ribose 5-phosphate + D-Xylulose 5-phosphate. Reaction R01641 (tktA, tktC), as in step 3 of reaction sequence 1.
Step 12: D-Ribose 5-phosphate <=> D-Ribulose 5-phosphate. Reaction R01056 (rpiB), as in step 5 of reaction sequence 1.
Step 13: From the product of step 11: D-Xylulose 5-phosphate <=> D-Ribulose 5-phosphate. Reaction R01529 (rpe), as in step 4 of reaction sequence 1.
Step 14: D-Ribulose 5-phosphate <=> D-Ribulose 1,5-bisphosphate. Reaction R01523. No gene is listed for this step.

[Reaction sequence 3 (genes listed for only part of it)]
Step 1: beta-D-Glucose 6-phosphate <=> D-Glucono-1,5-lactone 6-phosphate. Reaction R02736 or R10907. No gene is listed for this step.
Step 2: D-Glucono-1,5-lactone 6-phosphate <=> 6-Phospho-D-gluconate. Reaction R02035. No gene is listed for this step.
Step 3: 6-Phospho-D-gluconate <=> D-Ribulose 5-phosphate. Reaction R01528 or R10221. No gene is listed for this step.
Step 4: D-Ribulose 5-phosphate <=> D-Xylulose 5-phosphate. Reaction R01529 (rpe), as in step 4 of reaction sequence 1.
Step 5: From the product of step 3: D-Ribulose 5-phosphate <=> D-Ribose 5-phosphate. Reaction R01056 (rpiB), as in step 5 of reaction sequence 1.
Step 6: D-Ribose 5-phosphate + D-Xylulose 5-phosphate <=> Sedoheptulose 7-phosphate + D-Glyceraldehyde 3-phosphate. Reaction R01641 (tktA, tktC), as in step 3 of reaction sequence 1.
Step 7: Sedoheptulose 7-phosphate + D-Glyceraldehyde 3-phosphate <=> D-Erythrose 4-phosphate + D-Fructose 6-phosphate. Reaction R08575 (tal), as in step 2 of reaction sequence 1.
Step 8: D-Erythrose 4-phosphate + D-Xylulose 5-phosphate <=> D-Fructose 6-phosphate + D-Glyceraldehyde 3-phosphate. Reaction R01067 (tktA, tktC), as in step 1 of reaction sequence 1.
Step 9: D-Fructose 6-phosphate <=> alpha-D-Glucose 6-phosphate. alpha-D-Glucose 6-phosphate <=> D-Fructose 6-phosphate (R13199, EC 5.3.1.9). Catalysed by glucose-6-phosphate isomerase: pgi (FP0145).
Step 10: alpha-D-Glucose 6-phosphate <=> beta-D-Glucose 6-phosphate (R02739, EC 5.3.1.9). Catalysed by glucose-6-phosphate isomerase: pgi.

[Reaction sequence 4 (genes listed for only part of it)]
Step 1: Oxaloacetate + Propanoyl-CoA <=> 2-Methylcitrate. Reaction R00931. No gene is listed for this step.
Step 2: 2-Methylcitrate <=> 2-Methyl-trans-aconitate. Reaction R11263. No gene is listed for this step.
Step 3: 2-Methyl-trans-aconitate <=> (Z)-But-2-ene-1,2,3-tricarboxylate. Reaction R11264. No gene is listed for this step.
Step 4: (Z)-But-2-ene-1,2,3-tricarboxylate <=> (2S,3R)-3-Hydroxybutane-1,2,3-tricarboxylate. (2S,3R)-3-Hydroxybutane-1,2,3-tricarboxylate <=> (Z)-But-2-ene-1,2,3-tricarboxylate + H2O (R04425, EC 4.2.1.99). Catalysed by aconitate hydratase A / 2-methylisocitrate dehydratase: acnA (FP1164).
Step 5: (2S,3R)-3-Hydroxybutane-1,2,3-tricarboxylate <=> Succinate. Reaction R00409. No gene is listed for this step.
Step 6: Succinate <=> Fumarate. Quinone + Succinate <=> Hydroquinone + Fumarate (R02164, EC 1.3.5.1). Catalysed by succinate dehydrogenase flavoprotein subunit: sdhA (FP0093); succinate dehydrogenase iron-sulfur subunit: sdhB (FP0095); succinate dehydrogenase cytochrome b subunit: sdhC (FP0092).
Step 7: Fumarate <=> (S)-Malate. (S)-Malate <=> Fumarate + H2O (R01082, EC 4.2.1.2). Catalysed by fumarate hydratase, class II: fumC (FP1606).
Step 8: (S)-Malate <=> Oxaloacetate. (S)-Malate + NAD+ <=> Oxaloacetate + NADH + H+ (R00342, EC 1.1.1.37). Catalysed by malate dehydrogenase: mdh (FP0528). Alternatively: (S)-Malate + Quinone <=> Oxaloacetate + Hydroquinone (R00361, EC 1.1.5.4). Catalysed by malate dehydrogenase (quinone): mqo (FP1752).

[Further reactions]
  Acetyl-CoA <=> Malonyl-CoA. ATP + Acetyl-CoA + HCO3- <=> ADP + Orthophosphate + Malonyl-CoA (R00742, EC 6.4.1.2). Catalysed by acetyl-CoA carboxylase, biotin carboxylase subunit: accC (FP2377); acetyl-CoA carboxylase carboxyl transferase subunit alpha: accA (FP0613); acetyl-CoA carboxylase carboxyl transferase subunit beta: accD (FP0322); acetyl-CoA carboxylase biotin carboxyl carrier protein: accB (FP2378).
  (S)-Methylmalonyl-CoA <=> (R)-Methylmalonyl-CoA. (R)-Methylmalonyl-CoA <=> (S)-Methylmalonyl-CoA (R02765, EC 5.1.99.1). Catalysed by methylmalonyl-CoA/ethylmalonyl-CoA epimerase: FP0237.
  (R)-Methylmalonyl-CoA <=> Succinyl-CoA (R00833, EC 5.4.99.2). Catalysed by methylmalonyl-CoA mutase: mutA (FP1121), mutB (FP1123).
  (S)-3-Hydroxybutanoyl-CoA <=> Acetoacetyl-CoA. (S)-3-Hydroxybutanoyl-CoA + NAD+ <=> Acetoacetyl-CoA + NADH + H+ (R01975, EC 1.1.1.35). Catalysed by 3-hydroxyacyl-CoA dehydrogenase: FP1723.
  Acetoacetyl-CoA <=> Acetyl-CoA. 2 Acetyl-CoA <=> CoA + Acetoacetyl-CoA (R00238, EC 2.3.1.16, 2.3.1.9). Catalysed by acetyl-CoA C-acetyltransferase: FP0770, FP1586; acetyl-CoA acyltransferase: FP1725.
  Succinate <=> Succinyl-CoA. ATP + Succinate + CoA <=> ADP + Orthophosphate + Succinyl-CoA (R00405, EC 6.2.1.5). Catalysed by succinyl-CoA synthetase alpha subunit: sucD (FP0972); succinyl-CoA synthetase beta subunit: sucC (FP0908).
  2-Oxoglutarate <=> Isocitrate. Isocitrate + NADP+ <=> 2-Oxoglutarate + CO2 + NADPH + H+ (R00267, EC 1.1.1.42). Catalysed by isocitrate dehydrogenase: icd (FP1872).
  Isocitrate <=> cis-Aconitate. Isocitrate <=> cis-Aconitate + H2O (R01900, EC 4.2.1.3). Catalysed by aconitate hydratase: acnA.
  cis-Aconitate <=> Citrate. Citrate <=> cis-Aconitate + H2O (R01325, EC 4.2.1.3). Catalysed by aconitate hydratase: acnA.
  (2S)-Ethylmalonyl-CoA <=> (2R)-Ethylmalonyl-CoA (R09979, EC 5.1.99.1). Catalysed by methylmalonyl-CoA/ethylmalonyl-CoA epimerase: FP0237.
  Oxaloacetate + Acetyl-CoA <=> Citrate. Citrate + CoA <=> Acetyl-CoA + H2O + Oxaloacetate (R00351, EC 2.3.3.1). Catalysed by citrate synthase: gltA (FP1308).
  Isocitrate <=> Oxalosuccinate. Isocitrate + NADP+ <=> Oxalosuccinate + NADPH + H+ (R01899, EC 1.1.1.42). Catalysed by isocitrate dehydrogenase: icd.
  Oxalosuccinate <=> 2-Oxoglutarate. Oxalosuccinate <=> 2-Oxoglutarate + CO2 (R00268, EC 1.1.1.42). Catalysed by isocitrate dehydrogenase: icd.
  2-Oxoglutarate <=> L-Glutamate. L-Glutamate + NADP+ + H2O <=> 2-Oxoglutarate + Ammonia + NADPH + H+ (R00248, EC 1.4.1.4). Catalysed by glutamate dehydrogenase (NADP+): gdhA (FP0271).
  Glutaryl-CoA <=> Crotonoyl-CoA. Glutaryl-CoA + Electron-transferring flavoprotein <=> Crotonoyl-CoA + Reduced electron-transferring flavoprotein + CO2 (R02488, EC 1.3.8.6). Catalysed by glutaryl-CoA dehydrogenase: gcdH (FP0347).
  L-2-Aminoadipate 6-semialdehyde <=> L-2-Aminoadipate (R13037). Catalysed by L-aminoadipate-semialdehyde dehydrogenase: pcd (FP2325).
  Glycine <=> L-Serine. 5,10-Methylenetetrahydrofolate + Glycine + H2O <=> Tetrahydrofolate + L-Serine (R00945, EC 2.1.2.1). Catalysed by glycine hydroxymethyltransferase: glyA (FP0681).
  2-Phospho-D-glycerate <=> Phosphoenolpyruvate. 2-Phospho-D-glycerate <=> Phosphoenolpyruvate + H2O (R00658, EC 4.2.1.11). Catalysed by enolase 1/2/3: eno (FP1309).
  Phenylacetic acid <=> Phenylacetyl-CoA. ATP + Phenylacetic acid + CoA <=> AMP + Diphosphate + Phenylacetyl-CoA (R02539, EC 6.2.1.30). Catalysed by phenylacetate-CoA ligase: FP2253.
  Phenylacetyl-CoA <=> 2-(1,2-Epoxy-1,2-dihydrophenyl)acetyl-CoA. Phenylacetyl-CoA + Oxygen + NADPH + H+ <=> 2-(1,2-Epoxy-1,2-dihydrophenyl)acetyl-CoA + H2O + NADP+ (R09838, EC 1.14.13.149). Catalysed by ring-1,2-phenylacetyl-CoA epoxidase subunit PaaE: paaE (FP2468).
  (3S)-3-Hydroxyadipyl-CoA <=> 3-Oxoadipyl-CoA. (3S)-3-Hydroxyadipyl-CoA + NAD+ <=> 3-Oxoadipyl-CoA + NADH + H+ (R06941, EC 1.1.1.157). Catalysed by 3-hydroxybutyryl-CoA dehydrogenase: FP0997, FP1911.
  3-Oxoadipyl-CoA <=> Succinyl-CoA. Succinyl-CoA + Acetyl-CoA <=> CoA + 3-Oxoadipyl-CoA (R00829, EC 2.3.1.16). Catalysed by acetyl-CoA acyltransferase: FP1725.
  Acetate <=> Acetyl-CoA. ATP + Acetate + CoA <=> AMP + Diphosphate + Acetyl-CoA (R00235, EC 6.2.1.1). Catalysed by acetyl-CoA synthetase: acsA (FP0942).
  10-Formyltetrahydrofolate <=> 5,10-Methenyltetrahydrofolate. 5,10-Methenyltetrahydrofolate + H2O <=> 10-Formyltetrahydrofolate + H+ (R01655, EC 3.5.4.9). Catalysed by methylenetetrahydrofolate dehydrogenase (NADP+) / methenyltetrahydrofolate cyclohydrolase: folD (FP1475).
  5,10-Methenyltetrahydrofolate <=> 5,10-Methylenetetrahydrofolate. 5,10-Methylenetetrahydrofolate + NADP+ <=> 5,10-Methenyltetrahydrofolate + NADPH (R01220, EC 1.5.1.5). Catalysed by methylenetetrahydrofolate dehydrogenase (NADP+) / methenyltetrahydrofolate cyclohydrolase: folD.
  (2R)-3-Sulfolactate <=> 3-Sulfopyruvate. (2R)-3-Sulfolactate + NAD+ <=> 3-Sulfopyruvate + NADH + H+ (R07136, EC 1.1.1.37). Catalysed by malate dehydrogenase: mdh.
  L-Aspartate <=> 4-Phospho-L-aspartate. ATP + L-Aspartate <=> ADP + 4-Phospho-L-aspartate (R00480, EC 2.7.2.4). Catalysed by aspartate kinase: lysC (FP0302); bifunctional aspartokinase / homoserine dehydrogenase 1: FP0255.
  4-Phospho-L-aspartate <=> L-Aspartate 4-semialdehyde. L-Aspartate 4-semialdehyde + Orthophosphate + NADP+ <=> 4-Phospho-L-aspartate + NADPH + H+ (R02291, EC 1.2.1.11). Catalysed by aspartate-semialdehyde dehydrogenase: asd (FP0524).
  D-Fructose 6-phosphate <=> D-Fructose 1,6-bisphosphate. ATP + D-Fructose 6-phosphate <=> ADP + D-Fructose 1,6-bisphosphate (R00756, EC 2.7.1.11). Catalysed by 6-phosphofructokinase 1: pfkA (FP1614).
  Oxaloacetate <=> Phosphoenolpyruvate. ATP + Oxaloacetate <=> ADP + Phosphoenolpyruvate + CO2 (R00341, EC 4.1.1.49). Catalysed by phosphoenolpyruvate carboxykinase (ATP): pckA (FP2375).
  (S)-Malate <=> Pyruvate + CO2. (S)-Malate + NADP+ <=> Pyruvate + CO2 + NADPH + H+ (R00216, EC 1.1.1.40). Catalysed by malate dehydrogenase (oxaloacetate-decarboxylating)(NADP+): maeB (FP2123).
  Acetaldehyde <=> Acetate. Acetaldehyde + NAD+ + H2O <=> Acetate + NADH + H+ (R00710, EC 1.2.1.3). Catalysed by aldehyde dehydrogenase (NAD+): aldH (FP0888), pcd.
  Fumarate + Acetoacetate <=> 4-Fumarylacetoacetate. Acetoacetate + Fumarate <=> 4-Fumarylacetoacetate + H2O (R01364, EC 3.7.1.2). Catalysed by fumarylacetoacetase: fahA (FP0680).
  Pyruvate <=> Phosphoenolpyruvate. ATP + Pyruvate <=> ADP + Phosphoenolpyruvate (R00200, EC 2.7.1.40). Catalysed by pyruvate kinase: pykA (FP0204).
  Pyruvate <=> Acetyl-CoA. Pyruvate + CoA + NAD+ <=> Acetyl-CoA + CO2 + NADH + H+ (R00209, EC 1.2.1.104). Catalysed by pyruvate dehydrogenase E1 component subunit alpha: pdhA (FP1385); pyruvate dehydrogenase E1 component subunit beta: pdhB (FP0337); dihydrolipoyl dehydrogenase: lpdA2 (FP0706), lpdA1 (FP1735); pyruvate dehydrogenase E2 component (dihydrolipoyllysine-residue acetyltransferase): pdhC (FP1384).
  (S)-3-Hydroxybutanoyl-CoA <=> Acetoacetyl-CoA. (S)-3-Hydroxybutanoyl-CoA + NADP+ <=> Acetoacetyl-CoA + NADPH + H+ (R01976, EC 1.1.1.157). Catalysed by 3-hydroxybutyryl-CoA dehydrogenase: FP0997, FP1911.
  2-Oxoglutarate <=> Succinyl-CoA. 2-Oxoglutarate + CoA + NAD+ <=> Succinyl-CoA + CO2 + NADH + H+ (R08549, EC 1.2.1.105). Catalysed by 2-oxoglutarate dehydrogenase E1 component: sucA (FP2408); dihydrolipoyl dehydrogenase: lpdA2, lpdA1; 2-oxoglutarate dehydrogenase E2 component (dihydrolipoamide succinyltransferase): bfmBB (FP0590), sucB (FP2409).
  L-Glutamate <=> L-Glutamyl-tRNA(Glu). tRNA(Glu) + L-Glutamate + ATP <=> L-Glutamyl-tRNA(Glu) + Diphosphate + AMP (R05578, EC 6.1.1.17). Catalysed by glutamyl-tRNA synthetase: gltX (FP2499).
  L-Glutamyl-tRNA(Glu) <=> (S)-4-Amino-5-oxopentanoate. L-Glutamyl-tRNA(Glu) + NADPH + H+ <=> (S)-4-Amino-5-oxopentanoate + tRNA(Glu) + NADP+ (R04109, EC 1.2.1.70). Catalysed by glutamyl-tRNA reductase: hemA (FP0044).
  (S)-4-Amino-5-oxopentanoate <=> 5-Aminolevulinate. 5-Aminolevulinate <=> (S)-4-Amino-5-oxopentanoate (R02272, EC 5.4.3.8). Catalysed by glutamate-1-semialdehyde 2,1-aminomutase: hemL (FP1204).
  5-Aminolevulinate <=> Porphobilinogen. 2 5-Aminolevulinate <=> Porphobilinogen + 2 H2O (R00036, EC 4.2.1.24). Catalysed by porphobilinogen synthase: hemB (FP0035).
  Porphobilinogen <=> Hydroxymethylbilane. 4 Porphobilinogen + H2O <=> Hydroxymethylbilane + 4 Ammonia (R00084, EC 2.5.1.61). Catalysed by hydroxymethylbilane synthase: hemC (FP0043).
  Hydroxymethylbilane <=> Uroporphyrinogen III. Hydroxymethylbilane <=> Uroporphyrinogen III + H2O (R03165, EC 4.2.1.75). Catalysed by uroporphyrinogen-III synthase: hemD (FP0042), FP0182.
  3-Phospho-D-glycerate <=> 3-Phosphonooxypyruvate. 3-Phospho-D-glycerate + NAD+ <=> 3-Phosphonooxypyruvate + NADH + H+ (R01513, EC 1.1.1.95). Catalysed by D-3-phosphoglycerate dehydrogenase / 2-oxoglutarate reductase: FP0064, serA (FP0639).
  D-Ribose 5-phosphate <=> 5-Phospho-alpha-D-ribose 1-diphosphate. ATP + D-Ribose 5-phosphate <=> AMP + 5-Phospho-alpha-D-ribose 1-diphosphate (R01049, EC 2.7.6.1). Catalysed by ribose-phosphate pyrophosphokinase: prsA (FP0147).
  L-Serine <=> O-Acetyl-L-serine. L-Serine + Acetyl-CoA <=> O-Acetyl-L-serine + CoA (R00586, EC 2.3.1.30). Catalysed by serine O-acetyltransferase: FP1248, FP1253.
  L-Serine <=> 5,10-Methylenetetrahydromethanopterin. L-Serine + 5,6,7,8-Tetrahydromethanopterin <=> 5,10-Methylenetetrahydromethanopterin + Glycine + H2O (R09099, EC 2.1.2.1). Catalysed by glycine hydroxymethyltransferase: glyA.
  2-Phospho-D-glycerate <=> 3-Phospho-D-glycerate (R01518, EC 5.4.2.12). Catalysed by 2,3-bisphosphoglycerate-independent phosphoglycerate mutase: gpmI (FP2135).
  alpha-D-Glucose 6-phosphate <=> beta-D-Fructose 6-phosphate (R02740, EC 5.3.1.9). Catalysed by glucose-6-phosphate isomerase: pgi.
  Homogentisate <=> 4-Maleylacetoacetate. Homogentisate + Oxygen <=> 4-Maleylacetoacetate (R02519, EC 1.13.11.5). Catalysed by homogentisate 1,2-dioxygenase: hmgA (FP0225).
  L-Aspartate 4-semialdehyde <=> (2S,4S)-4-Hydroxy-2,3,4,5-tetrahydrodipicolinate. L-Aspartate 4-semialdehyde + Pyruvate <=> (2S,4S)-4-Hydroxy-2,3,4,5-tetrahydrodipicolinate + H2O (R10147, EC 4.3.3.7). Catalysed by 4-hydroxy-tetrahydrodipicolinate synthase: dapA (FP1836).
  3-Hydroxypimeloyl-CoA <=> 3-Oxopimeloyl-CoA. 3-Hydroxypimeloyl-CoA + NAD+ <=> 3-Oxopimeloyl-CoA + NADH + H+ (R05305, EC 1.1.1.35). Catalysed by 3-hydroxyacyl-CoA dehydrogenase: FP1723.
  3-Oxopimeloyl-CoA <=> Glutaryl-CoA. 3-Oxopimeloyl-CoA + CoA <=> Glutaryl-CoA + Acetyl-CoA (R05586, EC 2.3.1.16). Catalysed by acetyl-CoA acyltransferase: FP1725.
  Ammonia <=> L-Glutamine. ATP + L-Glutamate + Ammonia <=> ADP + Orthophosphate + L-Glutamine (R00253, EC 6.3.1.2). Catalysed by glutamine synthetase: glnA (FP0545).
  3'-Phosphoadenylyl sulfate <=> Adenylyl sulfate. 3'-Phosphoadenylyl sulfate + H2O <=> Adenylyl sulfate + Orthophosphate (R00508, EC 3.1.3.7). Catalysed by bifunctional oligoribonuclease and PAP phosphatase NrnA: fjo19 (FP1893).
  Thiosulfate <=> Sulfite. Thiosulfate + Cyanide ion <=> Sulfite + Thiocyanate (R01931, EC 2.8.1.1). Catalysed by thiosulfate sulfurtransferase: FP1814.
  UDP-glucose <=> UDP-glucuronate. UDP-glucose + H2O + 2 NAD+ <=> UDP-glucuronate + 2 NADH + 2 H+ (R00286, EC 1.1.1.22). Catalysed by UDPglucose 6-dehydrogenase: ugd (FP1295).
  D-Fructose 1-phosphate <=> Glycerone phosphate. D-Fructose 1-phosphate <=> Glycerone phosphate + D-Glyceraldehyde (R02568, EC 4.1.2.13). Catalysed by fructose-bisphosphate aldolase, class II: fbaA.
  D-Glucose 1-phosphate <=> alpha-D-Glucose. D-Glucose 1-phosphate + H2O <=> alpha-D-Glucose + Orthophosphate (R00947, EC 3.1.3.10). Catalysed by glucose-1-phosphatase: FP2026.
  D-Glucose 1-phosphate <=> alpha-D-Glucose 6-phosphate (R00959, EC 5.4.2.2). Catalysed by phosphoglucomutase: FP1138.
  Butanoyl-CoA <=> Crotonoyl-CoA. Butanoyl-CoA + NAD+ <=> Crotonoyl-CoA + NADH + H+ (R01171, EC 1.3.1.44). Catalysed by enoyl-[acyl-carrier protein] reductase / trans-2-enoyl-CoA reductase (NAD+): FP1842.
  Pyridoxamine <=> Pyridoxal. Pyridoxamine + H2O + Oxygen <=> Pyridoxal + Ammonia + Hydrogen peroxide (R01710, EC 1.4.3.5). Catalysed by pyridoxamine 5'-phosphate oxidase: pdxH (FP1704).
  Pyridoxine <=> Pyridoxal. Pyridoxine + Oxygen <=> Pyridoxal + Hydrogen peroxide (R01711, EC 1.4.3.5). Catalysed by pyridoxamine 5'-phosphate oxidase: pdxH.
  L-Threonine <=> Glycine. L-Threonine <=> Glycine + Acetaldehyde (R00751, EC 4.1.2.48). Catalysed by threonine aldolase: ltaE (FP0874).
  L-Homoserine <=> L-Aspartate 4-semialdehyde. L-Homoserine + NAD+ <=> L-Aspartate 4-semialdehyde + NADH + H+ (R01773, EC 1.1.1.3). Catalysed by bifunctional aspartokinase / homoserine dehydrogenase 1: FP0255.
  L-Homoserine <=> L-Aspartate 4-semialdehyde. L-Homoserine + NADP+ <=> L-Aspartate 4-semialdehyde + NADPH + H+ (R01775, EC 1.1.1.3). Catalysed by bifunctional aspartokinase / homoserine dehydrogenase 1: FP0255.
  LL-2,6-Diaminoheptanedioate <=> meso-2,6-Diaminoheptanedioate (R02735, EC 5.1.1.7). Catalysed by diaminopimelate epimerase: dapF (FP1215).
  D-Allose 6-phosphate <=> D-Allulose 6-phosphate (R09030, EC 5.3.1.6). Catalysed by ribose 5-phosphate isomerase B: rpiB.
  3-Hydroxy-3-(4-methylpent-3-en-1-yl)glutaryl-CoA <=> 7-Methyl-3-oxo-6-octenoyl-CoA. 3-Hydroxy-3-(4-methylpent-3-en-1-yl)glutaryl-CoA <=> 7-Methyl-3-oxo-6-octenoyl-CoA + Acetate (R08090, EC 4.1.3.4). Catalysed by hydroxymethylglutaryl-CoA lyase: mvaB (FP1821).
  7-Methyl-3-oxo-6-octenoyl-CoA <=> 5-Methylhex-4-enoyl-CoA + Acetyl-CoA. 7-Methyl-3-oxo-6-octenoyl-CoA + CoA <=> 5-Methylhex-4-enoyl-CoA + Acetyl-CoA (R08091, EC 2.3.1.16). Catalysed by acetyl-CoA acyltransferase: FP1725.
  5-Methyl-3-oxo-4-hexenoyl-CoA <=> 3-Methylcrotonyl-CoA. 5-Methyl-3-oxo-4-hexenoyl-CoA + CoA <=> 3-Methylcrotonyl-CoA + Acetyl-CoA (R08095, EC 2.3.1.16). Catalysed by acetyl-CoA acyltransferase: FP1725.
  O-Phospho-L-serine <=> 3-Phosphonooxypyruvate. O-Phospho-L-serine + 2-Oxoglutarate <=> 3-Phosphonooxypyruvate + L-Glutamate (R04173, EC 2.6.1.52). Catalysed by phosphoserine aminotransferase: serC (FP0640).
  2,3,4,5-Tetrahydrodipicolinate <=> (2S,4S)-4-Hydroxy-2,3,4,5-tetrahydrodipicolinate. 2,3,4,5-Tetrahydrodipicolinate + NAD+ + H2O <=> (2S,4S)-4-Hydroxy-2,3,4,5-tetrahydrodipicolinate + NADH + H+ (R04198, EC 1.17.1.8). Catalysed by 4-hydroxy-tetrahydrodipicolinate reductase: dapB (FP1128).
  2,3,4,5-Tetrahydrodipicolinate <=> (2S,4S)-4-Hydroxy-2,3,4,5-tetrahydrodipicolinate. 2,3,4,5-Tetrahydrodipicolinate + NADP+ + H2O <=> (2S,4S)-4-Hydroxy-2,3,4,5-tetrahydrodipicolinate + NADPH + H+ (R04199, EC 1.17.1.8). Catalysed by 4-hydroxy-tetrahydrodipicolinate reductase: dapB.
  2,3,4,5-Tetrahydrodipicolinate <=> N-Succinyl-2-L-amino-6-oxoheptanedioate. Succinyl-CoA + 2,3,4,5-Tetrahydrodipicolinate + H2O <=> CoA + N-Succinyl-2-L-amino-6-oxoheptanedioate (R04365, EC 2.3.1.117). Catalysed by 2,3,4,5-tetrahydropyridine-2,6-dicarboxylate N-succinyltransferase: dapD (FP1628).
  N-Succinyl-LL-2,6-diaminoheptanedioate <=> N-Succinyl-2-L-amino-6-oxoheptanedioate. N-Succinyl-LL-2,6-diaminoheptanedioate + 2-Oxoglutarate <=> N-Succinyl-2-L-amino-6-oxoheptanedioate + L-Glutamate (R04475, EC 2.6.1.17). Catalysed by acetylornithine/N-succinyldiaminopimelate aminotransferase: argD (FP1771).
  Chloroacetaldehyde <=> Chloroacetic acid. Chloroacetaldehyde + NAD+ + H2O <=> Chloroacetic acid + NADH + H+ (R05286, EC 1.2.1.3). Catalysed by aldehyde dehydrogenase (NAD+): aldH, pcd.
  trans-3-Chloroallyl aldehyde <=> trans-3-Chloroacrylic acid. trans-3-Chloroallyl aldehyde + H2O <=> trans-3-Chloroacrylic acid + 2 H+ (R05237, EC 1.2.1.3). Catalysed by aldehyde dehydrogenase (NAD+): aldH, pcd.
  cis-3-Chloroallyl aldehyde <=> cis-3-Chloroacrylic acid. cis-3-Chloroallyl aldehyde + H2O <=> cis-3-Chloroacrylic acid + 2 H+ (R05238, EC 1.2.1.3). Catalysed by aldehyde dehydrogenase (NAD+): aldH, pcd.
  Benzoylacetyl-CoA <=> Benzoyl-CoA. Benzoylacetyl-CoA + CoA <=> Benzoyl-CoA + Acetyl-CoA (R05506, EC 2.3.1.16). Catalysed by acetyl-CoA acyltransferase: FP1725.
  3,24-Dioxocholest-4-en-26-oyl-CoA <=> 3-Oxochol-4-en-24-oyl-CoA. 3,24-Dioxocholest-4-en-26-oyl-CoA + CoA <=> 3-Oxochol-4-en-24-oyl-CoA + Propanoyl-CoA (R13467, EC 2.3.1.16). Catalysed by acetyl-CoA acyltransferase: FP1725.
  3,22-Dioxochol-4-en-24-oyl-CoA <=> 3-Oxopregnene-20-carboxyl-CoA. 3,22-Dioxochol-4-en-24-oyl-CoA + CoA <=> 3-Oxopregnene-20-carboxyl-CoA + Acetyl-CoA (R13471, EC 2.3.1.16). Catalysed by acetyl-CoA acyltransferase: FP1725.
  3-[(3aS,4S,5R,7aS)-5-Hydroxy-7a-methyl-1-oxooctahydro-1H-inden-4-yl]-3-oxopropanoyl-CoA <=> (3aS,4S,5R,7aS)-5-Hydroxy-7a-methyl-1-oxooctahydro-1H-indene-4-carboxyl-CoA + Acetyl-CoA. 3-[(3aS,4S,5R,7aS)-5-Hydroxy-7a-methyl-1-oxooctahydro-1H-inden-4-yl]-3-oxopropanoyl-CoA + CoA <=> (3aS,4S,5R,7aS)-5-Hydroxy-7a-methyl-1-oxooctahydro-1H-indene-4-carboxyl-CoA + Acetyl-CoA (R13479, EC 2.3.1.16). Catalysed by acetyl-CoA acyltransferase: FP1725.
  9-Carboxy-6-methyl-3,7-dioxononanoyl-CoA <=> 7-Carboxy-4-methyl-5-oxoheptanoyl-CoA. 9-Carboxy-6-methyl-3,7-dioxononanoyl-CoA + CoA <=> 7-Carboxy-4-methyl-5-oxoheptanoyl-CoA + Acetyl-CoA (R13483, EC 2.3.1.16). Catalysed by acetyl-CoA acyltransferase: FP1725.

[Other genes on the map]
  FP2399: Probable ferredoxin [K04755]

This pathway is Microbial metabolism in diverse environments - Flavobacterium psychrophilum JIP02/86.
KEGG pathway fps01120
Class: Pathway map

[Modules complete in this genome]
  Pentose phosphate pathway, non-oxidative phase, fructose-6P => ribose-5P (M00007)
